# Cardiolipin Biosynthesis CL(13:0/i-13:0/15:0/a-25:0) (SMP0197022)

Organism: Homo sapiens
Category: Metabolic

## Summary
Cardiolipin (CL) is an important component of the inner mitochondrial membrane where it constitutes about 20% of the total lipid composition. It is essential for the optimal function of numerous enzymes that are involved in mitochondrial energy metabolism (Wikipedia). Cardiolipin biosynthesis occurs mainly in the mitochondria, but there also exists an alternative synthesis route for CDP-diacylglycerol that takes place in the endoplasmic reticulum. This second route may supplement this pathway. All membrane-localized enzymes are coloured dark green in the image. First, dihydroxyacetone phosphate (or glycerone phosphate) from glycolysis is used by the cytosolic enzyme glycerol-3-phosphate dehydrogenase [NAD(+)] to synthesize sn-glycerol 3-phosphate. Second, the mitochondrial outer membrane enzyme glycerol-3-phosphate acyltransferase esterifies an acyl-group to the sn-1 position of sn-glycerol 3-phosphate to form 1-acyl-sn-glycerol 3-phosphate (lysophosphatidic acid or LPA). Third, the enzyme 1-acyl-sn-glycerol-3-phosphate acyltransferase converts LPA into phosphatidic acid (PA or 1,2-diacyl-sn-glycerol 3-phosphate) by esterifying an acyl-group to the sn-2 position of the glycerol backbone. PA is then transferred to the inner mitochondrial membrane to continue cardiolipin synthesis. Fourth, magnesium-dependent phosphatidate cytidylyltransferase catalyzes the conversion of PA into CDP-diacylglycerol. Fifth, CDP-diacylglycerol--glycerol-3-phosphate 3-phosphatidyltransferase synthesizes phosphatidylglycerophosphate (PGP). Sixth, phosphatidylglycerophosphatase and protein-tyrosine phosphatase dephosphorylates PGP to form phosphatidylglycerol (PG). Last, cardiolipin synthase catalyzes the synthesis of cardiolipin by transferring a phosphatidyl group from a second CDP-diacylglycerol to PG. It requires a divalent metal cation cofactor.

## References
PMID 16678169, PMID 21173190, PMID 22409430, PMID 16460752, PMID 24549054, PMID 7772607, PMID 14702039, PMID 17974005